One subsystem of Pseudomonas_aeruginosa_W25637_SEED_model (liaochen1988/Source_code_for_Pseudomonas_Metabolomics_Paper), a genome-scale metabolic model of Pseudomonas aeruginosa: 3 reactions and 2 genes.
The model file names no subsystems; reactions are grouped by the subsystem or pathway that their identifiers have in BiGG, VMH, KEGG or MetaCyc, so a group may be only a fragment of its pathway.

reaction | equation | compartment | EC | gene rule | PMID
rxn03921 | H2O + NAD + 1-Hydroxy-2-naphthaldehyde <=> NADH + 2 H+ + 1-Hydroxy-2-naphthoate | cytosol_0 | 1.2.1.- | fig|287.6634.peg.2058 | -
benzene 1 4 dicarboxylate NADH oxygen oxidoreductase 1 2 hydroxylating | NADH + O2 + H+ + Terephthalate <=> NAD + Terephthalate-1,2-cis-dihydrodiol | cytosol_0 | 1.14.12.15 | fig|287.6634.peg.2649 | -
2 formylbenzoate NAD oxidoreductase | H2O + NAD + o-Formylbenzoic acid <=> NADH + 2 H+ + Phthalate | cytosol_0 | 1.2.1.78 | fig|287.6634.peg.2058 | -

Subsystem: Polycyclic aromatic hydrocarbon degradation